ENGRO 2 (CompBtBs/FalseDiscoveriesAnalysis): Cholesterol metabolism
Organism: Homo sapiens
22 reactions and 12 genes.
The model file names no subsystems; reactions are grouped by the subsystem or pathway that their identifiers have in BiGG, VMH, KEGG or MetaCyc, so a group may be only a fragment of its pathway.

reaction | equation | compartment | EC | gene rule | PMID
Farnesyl-Diphosphate:Farnesyl-Diphosphate Farnesyltransferase | 2 farnesylPPc <-> Presqualene Diphosphate + Ppic | cytosol | - | ENSG00000284967 | -
Presqualene-Diphosphate Diphosphate-Lyase (Reducing, Squalene-Forming) | Presqualene Diphosphate + Hc + NADPHc -> NADPc + Ppic + Squalene | cytosol | - | ENSG00000284967 | -
Squalene monooxygenase | Hc + NADPHc + O2c + Squalene <-> S Squalene 2 3 epoxide + H2Oc + NADPc | cytosol | 1.14.13.132, 1.14.14.17, 1.14.99.7 | SQLE | -
cHMGCS | acetoacetylCoAc + acetylCoAc + H2Oc -> CoAc + Hc + HMGCoAc | cytosol | 2.3.3.10 | HMGCS1 | -
Sterol 14Alpha-Demethylase | Hc + Lanosterol + NADPHc + O2c -> 4,4-Dimethyl-14Alpha-Hydroxymethyl-5Alpha-Cholesta-8,24-Dien-3Beta-Ol + H2Oc + NADPc | cytosol | - | CYP51A1 | -
Sterol 14Alpha-Demethylase | 4,4-Dimethyl-14Alpha-Hydroxymethyl-5Alpha-Cholesta-8,24-Dien-3Beta-Ol + Hc + NADPHc + O2c -> 4,4-Dimethyl-14Alpha-Formyl-5Alpha-Cholesta-8,24-Dien-3Beta-Ol + 2 H2Oc + NADPc | cytosol | - | CYP51A1 | -
Sterol 14Alpha-Demethylase | 4,4-Dimethyl-14Alpha-Formyl-5Alpha-Cholesta-8,24-Dien-3Beta-Ol + NADPHc + O2c -> 4,4-dimethylcholesta-8-14-24-trienol + formatec + H2Oc + NADPc | cytosol | - | CYP51A1 | -
HMR 1516 | 5alpha-Cholesta-7,24-dien-3beta-ol + Hc + NADPHc + O2c <-> 7-Dehydrodesmosterol + 2 H2Oc + NADPc | cytosol | - | SC5D | -
7-Dehydrocholesterol Reductase | 7-Dehydrodesmosterol + Hc + NADPHc <-> Desmosterol; 3beta-cholesta-5,24-dien-3-ol + NADPc | cytosol | 1.3.1.21 | - | -
Desmosterol reductase | Desmosterol; 3beta-cholesta-5,24-dien-3-ol + Hc + NADPHc -> cholesterolc + NADPc | cytosol | 1.3.1.72 | - | -
3Beta-Hydroxysteroid-4Alpha-Carboxylate 3-Dehydrogenase (Decarboxylating) | 4-Methylzymosterol-intermediate-1 + NADPc -> 3 keto 4 methylzymosterol + CO2c + Hc + NADPHc | cytosol | - | NSDHL or MAGEA2B | -
3Beta-Hydroxysteroid 3-Dehydrogenase | 3 keto 4 methylzymosterol + 3 Hc + NADPc <-> 4Alpha-Methylzymosterol + NADPHc | cytosol | - | HSD17B7 | -
Methylsterol Monooxygenase | 4Alpha-Methylzymosterol + Hc + NADPHc + O2c -> 4-Hydroxymethyl-5-Cholesta-8,24-Dien-3-Ol + H2Oc + NADPc | cytosol | - | MSMO1 or FAXDC2 | -
Methylsterol Monooxygenase | 4-Hydroxymethyl-5-Cholesta-8,24-Dien-3-Ol + Hc + NADPHc + O2c -> 4-Formyl-5-Cholesta-8,24-Dien-3-Ol + 2 H2Oc + NADPc | cytosol | - | MSMO1 or FAXDC2 | -
Methylsterol Monooxygenase | 4-Formyl-5-Cholesta-8,24-Dien-3-Ol + Hc + NADPHc + O2c -> 4-Carboxy-5-Cholesta-8,24-Dien-3-Ol + H2Oc + NADPc | cytosol | - | MSMO1 or FAXDC2 | -
3Beta-Hydroxysteroid-4Alpha-Carboxylate 3-Dehydrogenase (Decarboxylating) | 4-Carboxy-5-Cholesta-8,24-Dien-3-Ol + NADPc <-> 5Alpha-Cholesta-8,24-Dien-3-One + CO2c + Hc + NADPHc | cytosol | - | NSDHL | -
3Beta-Hydroxysteroid 3-Dehydrogenase | 5Alpha-Cholesta-8,24-Dien-3-One + Hc + NADPHc -> NADPc + Zymosterol | cytosol | - | HSD17B7 | -
Delta8,24-cholestadien-3beta-ol delta7-delta8-isomerase | Zymosterol -> 5alpha-Cholesta-7,24-dien-3beta-ol | cytosol | 5.3.3.5 | EBP | -
Methylsterol Monooxygenase | 4,4-dimethylzymosterol + Hc + NADPHc + O2c -> 4-Hydroxymethyl-4-Methyl-5-Cholesta-8,24-Dien-3-Ol + H2Oc + NADPc | cytosol | - | MSMO1 or FAXDC2 | -
Methylsterol Monooxygenase | 4-Hydroxymethyl-4-Methyl-5-Cholesta-8,24-Dien-3-Ol + Hc + NADPHc + O2c -> 4-Formyl-4-Methyl-5-Cholesta-8,24-Dien-3-Ol + 2 H2Oc + NADPc | cytosol | - | MSMO1 or FAXDC2 | -
Methylsterol Monooxygenase | 4-Formyl-4-Methyl-5-Cholesta-8,24-Dien-3-Ol + Hc + NADPHc + O2c -> 4-Methylzymosterol-intermediate-1 + H2Oc + NADPc | cytosol | - | MSMO1 or FAXDC2 | -
mHMGCS | acetoAcCoAm + acetylCoAm + H2Om -> CoAm + Hm + HMGCoAm | mitochondrium | 2.3.3.10 | HMGCS2 | -